# Alanine, aspartate and glutamate metabolism - Pseudomonas sp. W03
KEGG pathway pswo00250
Organism: Pseudomonas sp. W03 (Prokaryotes > Bacteria > other Gammaproteobacteria > Pseudomonas)
Genes are placed on KEGG's reference pathway by orthology. The organism may not use every step.
Class: Metabolism > Amino acid metabolism

Reactions
  4-Aminobutanoate <=> Succinate semialdehyde. 4-Aminobutanoate + 2-Oxoglutarate <=> Succinate semialdehyde + L-Glutamate (R01648, EC 2.6.1.19). Catalysed by 5-aminovalerate/4-aminobutyrate aminotransferase: gabT (SD196_01300), gabT (SD196_12665).
  Succinate semialdehyde => Succinate. Succinate semialdehyde + NAD+ + H2O <=> Succinate + NADH + H+ (R00713, EC 1.2.1.16, 1.2.1.24). Catalysed by succinate-semialdehyde dehydrogenase / glutarate-semialdehyde dehydrogenase: gabD (SD196_01295), gabD (SD196_06760), gabD (SD196_12660); succinate-semialdehyde dehydrogenase: SD196_15995.
  Succinate semialdehyde => Succinate. Succinate semialdehyde + NADP+ + H2O <=> Succinate + NADPH + H+ (R00714, EC 1.2.1.16, 1.2.1.79). Catalysed by succinate-semialdehyde dehydrogenase / glutarate-semialdehyde dehydrogenase: gabD; succinate-semialdehyde dehydrogenase: SD196_15995.
  L-Glutamate <=> Ammonia + 2-Oxoglutarate. L-Glutamate + NAD+ + H2O <=> 2-Oxoglutarate + Ammonia + NADH + H+ (R00243, EC 1.4.1.2). Catalysed by glutamate dehydrogenase: SD196_19055.
  L-Glutamate <=> Ammonia + 2-Oxoglutarate. L-Glutamate + NADP+ + H2O <=> 2-Oxoglutarate + Ammonia + NADPH + H+ (R00248, EC 1.4.1.13, 1.4.1.4). Catalysed by glutamate dehydrogenase (NADP+): gdhA (SD196_04345); glutamate synthase (NADPH) large chain: gltB (SD196_24850); glutamate synthase (NADPH) small chain: SD196_24845.
  L-Glutamine + 2-Oxoglutarate => L-Glutamate. 2 L-Glutamate + NADP+ <=> L-Glutamine + 2-Oxoglutarate + NADPH + H+ (R00114, EC 1.4.1.13). Catalysed by glutamate synthase (NADPH) large chain: gltB; glutamate synthase (NADPH) small chain: SD196_24845.
  L-Glutamate => L-Glutamine. ATP + L-Glutamate + Ammonia <=> ADP + Orthophosphate + L-Glutamine (R00253, EC 6.3.1.2). Catalysed by glutamine synthetase: SD196_02500, SD196_08710, SD196_11880, SD196_13540, SD196_17565, glnA (SD196_25225), SD196_25940, SD196_25950, SD196_27110.
  L-Glutamine => Ammonia + L-Glutamate. L-Glutamine + H2O <=> L-Glutamate + Ammonia (R00256, EC 3.5.1.2, 6.3.5.5). Catalysed by glutaminase: glsB (SD196_12400); carbamoyl-phosphate synthase large subunit: carB (SD196_23325); carbamoyl-phosphate synthase small subunit: carA (SD196_23335).
  L-Glutamine => Carbamoyl phosphate. 2 ATP + L-Glutamine + HCO3- + H2O <=> 2 ADP + Orthophosphate + L-Glutamate + Carbamoyl phosphate (R00575, EC 6.3.5.5). Catalysed by carbamoyl-phosphate synthase large subunit: carB; carbamoyl-phosphate synthase small subunit: carA.
  2-Oxoglutaramate => 2-Oxoglutarate. 2-Oxoglutaramate + H2O <=> 2-Oxoglutarate + Ammonia (R00269, EC 3.5.1.3). Catalysed by omega-amidase: SD196_21220.
  L-Glutamine => D-Glucosamine 6-phosphate. L-Glutamine + D-Fructose 6-phosphate <=> L-Glutamate + D-Glucosamine 6-phosphate (R00768, EC 2.6.1.16). Catalysed by glutamine---fructose-6-phosphate transaminase (isomerizing): glmS (SD196_00960).
  L-Glutamine => 5-Phosphoribosylamine. 5-Phosphoribosylamine + Diphosphate + L-Glutamate <=> L-Glutamine + 5-Phospho-alpha-D-ribose 1-diphosphate + H2O (R01072, EC 2.4.2.14). Catalysed by amidophosphoribosyltransferase: purF (SD196_19215).
  (S)-1-Pyrroline-5-carboxylate <=> L-Glutamate. (S)-1-Pyrroline-5-carboxylate + NAD+ + 2 H2O <=> L-Glutamate + NADH + H+ (R00707, EC 1.2.1.88). Catalysed by RHH-type transcriptional regulator, proline utilization regulon repressor / proline dehydrogenase / delta 1-pyrroline-5-carboxylate dehydrogenase: putA (SD196_15620).
  (S)-1-Pyrroline-5-carboxylate <=> L-Glutamate. (S)-1-Pyrroline-5-carboxylate + NADP+ + 2 H2O <=> L-Glutamate + NADPH + H+ (R00708, EC 1.2.1.88). Catalysed by RHH-type transcriptional regulator, proline utilization regulon repressor / proline dehydrogenase / delta 1-pyrroline-5-carboxylate dehydrogenase: putA.
  L-Alanine <=> Pyruvate. L-Alanine + 2-Oxoglutarate <=> Pyruvate + L-Glutamate (R00258, EC 2.6.1.2). Catalysed by alanine-synthesizing transaminase: SD196_18135.
  2-Oxosuccinamate => Oxaloacetate. 2-Oxosuccinamate + H2O <=> Oxaloacetate + Ammonia (R00348, EC 3.5.1.3). Catalysed by omega-amidase: SD196_21220.
  L-Aspartate <=> Oxaloacetate. L-Aspartate + 2-Oxoglutarate <=> Oxaloacetate + L-Glutamate (R00355, EC 2.6.1.1). Catalysed by aspartate aminotransferase: SD196_19685.
  L-Aspartate => Oxaloacetate. L-Aspartate + H2O + Oxygen <=> Oxaloacetate + Ammonia + Hydrogen peroxide (R00357, EC 1.4.3.16). Catalysed by L-aspartate oxidase: nadB (SD196_06425).
  L-Asparagine => L-Aspartate. L-Asparagine + H2O <=> L-Aspartate + Ammonia (R00485, EC 3.5.1.1). Catalysed by L-asparaginase: SD196_15455.
  L-Aspartate => Fumarate. L-Aspartate <=> Fumarate + Ammonia (R00490, EC 4.3.1.1). Catalysed by aspartate ammonia-lyase: aspA (SD196_26770).
  L-Aspartate <=> L-Asparagine. ATP + L-Aspartate + L-Glutamine + H2O <=> AMP + Diphosphate + L-Asparagine + L-Glutamate (R00578, EC 6.3.5.4). Catalysed by asparagine synthase (glutamine-hydrolysing): SD196_08265.
  L-Aspartate => N6-(1,2-Dicarboxyethyl)-AMP. GTP + IMP + L-Aspartate <=> GDP + Orthophosphate + N6-(1,2-Dicarboxyethyl)-AMP (R01135, EC 6.3.4.4). Catalysed by adenylosuccinate synthase: SD196_24370.
  N6-(1,2-Dicarboxyethyl)-AMP => Fumarate. N6-(1,2-Dicarboxyethyl)-AMP <=> Fumarate + AMP (R01083, EC 4.3.2.2). Catalysed by adenylosuccinate lyase: purB (SD196_16355).
  L-Aspartate => N-Carbamoyl-L-aspartate. Carbamoyl phosphate + L-Aspartate <=> Orthophosphate + N-Carbamoyl-L-aspartate (R01397, EC 2.1.3.2). Catalysed by aspartate carbamoyltransferase catalytic subunit: SD196_01935.
  L-Aspartate => N-(L-Arginino)succinate. ATP + L-Citrulline + L-Aspartate <=> AMP + Diphosphate + N-(L-Arginino)succinate (R01954, EC 6.3.4.5). Catalysed by argininosuccinate synthase: SD196_06865.
  N-(L-Arginino)succinate => Fumarate. N-(L-Arginino)succinate <=> Fumarate + L-Arginine (R01086, EC 4.3.2.1). Catalysed by argininosuccinate lyase: argH (SD196_01310).
